One subsystem of BiGGr 562_52661, a genome-scale metabolic model of Escherichia coli (genome 562.52661): 221 reactions and 185 genes (part 2 of 2).
The model file names no subsystems; reactions are grouped by the subsystem or pathway that their identifiers have in BiGG, VMH, KEGG or MetaCyc, so a group may be only a fragment of its pathway.

- NAD(1-) + pyridoxine 5'-phosphate(2-) → hydron + NADH(2-) + pyridoxal 5'-phosphate(2-) in the cytosol. pyridoxine 5'-phosphate oxidase (anaerboic, no gene assigned.
- 1,4-dihydroxy-2-naphthoate + hydron + all-trans-octaprenyl diphosphate(3-) → 2-demethylmenaquinol-8 + CO2 + diphosphate(3-) in the cytosol. 1,4-dihydroxy-2-naphthoate octaprenyltransferase (EC 2.5.1.74), encoded by MCKCALFO_03409. Rhea 30099.
- 2-demethylmenaquinol-8 + (S)-S-adenosyl-L-methionine → S-adenosyl-L-homocysteine zwitterion + hydron + menaquinol-8 in the cytosol. S-adenosylmethione:2-demthylmenaquinole methyltransferase (menaquinone 8) (EC 2.1.1.163), encoded by MCKCALFO_03503.
- FAD + hydron + NADPH(4-) → FADH2(2-) + NADP(3-) in the cytosol. FAD reductase, encoded by MCKCALFO_04728 and MCKCALFO_04729.
- IscU with two bound [2Fe-2S] clusters + FADH2(2-) + 2 hydron → FAD + IscU with bound [4Fe-4S] cluster in the cytosol. ISC [4Fe-4S] Reduction, encoded by MCKCALFO_00057.
- IscU with bound [4Fe-4S] cluster + 4 hydron → tetra-mu3-sulfido-tetrairon(2+) + IscU scaffold protein in the cytosol. ISC [4Fe-4S] Transfer, encoded by MCKCALFO_00057 and MCKCALFO_00058.
- 2 tetra-mu3-sulfido-tetrairon(2+) + hydrogen peroxide + 2 hydron → 2 [3Fe-4S] damaged iron-sulfur cluster + 2 iron(3+) + 2 H2O in the cytosol. Iron-sulfur cluster damage (peroxide, spontaneous), spontaneous (no gene).
- [3Fe-4S] damaged iron-sulfur cluster + iron(2+) → tetra-mu3-sulfido-tetrairon(2+) in the cytosol. Iron-sulfur cluster repair, encoded by MCKCALFO_03079.
- 2 tetra-mu3-sulfido-tetrairon(2+) + 2 hydron + 2 nitric oxide → 2 [3Fe-4S] damaged iron-sulfur cluster + 2 iron(3+) + H2O + dinitrogen oxide in the cytosol. Iron-sulfur cluster damage (nitrous oxide, spontaneous), spontaneous (no gene).
- [2Fe-1S] desulfurated iron-sulfur cluster + IscS with bound sulfur + IscU scaffold protein → IscS sulfur acceptor protein + IscU with bound [2Fe-2S] cluster + 4 hydron in the cytosol. ISC [2Fe-2S] regeneration, encoded by MCKCALFO_00057 and MCKCALFO_00056.
- IscU with bound [2Fe-2S] cluster + 4 hydron → di-mu-sulfido-diiron(2+) + IscU scaffold protein in the cytosol. ISC [2Fe-2S] Transfer, encoded by MCKCALFO_00057 and MCKCALFO_00058.
- 2 IscS with bound sulfur + IscU with bound [2Fe-2S] cluster + FADH2(2-) + 2 iron(2+) → FAD + 2 IscS sulfur acceptor protein + IscU with two bound [2Fe-2S] clusters + 6 hydron in the cytosol. ISC [2Fe-2S] Synthesis II, encoded by MCKCALFO_00056 and MCKCALFO_00057.
- Malonyl-[acyl-carrier protein] + hydron + malonyl-CoA methyl ester(4-) → 3-Oxo-glutaryl-[acyl-carrier protein] methyl ester + CO2 + coenzyme A(4-) in the cytosol. 3-Oxo-glutaryl-[ACP] methyl ester synthase, encoded by MCKCALFO_01640.
- 3-Oxo-glutaryl-[acyl-carrier protein] methyl ester + hydron + NADPH(4-) → 3-Hydroxyglutaryl-[acyl-carrier protein] methyl ester + NADP(3-) in the cytosol. 3-Oxo-glutaryl-[ACP] methyl ester reductase, encoded by MCKCALFO_01638.
- 3-Hydroxyglutaryl-[acyl-carrier protein] methyl ester → Enoylglutaryl-[acyl-carrier protein] methyl ester + H2O in the cytosol. 3-Oxo-glutaryl-[ACP] methyl ester dehydratase, encoded by MCKCALFO_02649.
- Enoylglutaryl-[acyl-carrier protein] methyl ester + hydron + NADPH(4-) → Glutaryl-[acyl-carrier protein] methyl ester + NADP(3-) in the cytosol. Enoylglutaryl-[ACP] methyl ester reductase, encoded by MCKCALFO_01299.
- Glutaryl-[acyl-carrier protein] methyl ester + Malonyl-[acyl-carrier protein] + hydron → Acyl carrier protein + 3-Oxo-pimeloyl-[acyl-carrier protein] methyl ester + CO2 in the cytosol. 3-Oxo-pimeloyl-[ACP] methyl ester synthase, encoded by MCKCALFO_00237.
- 3-Oxo-pimeloyl-[acyl-carrier protein] methyl ester + hydron + NADPH(4-) → 3-Hydroxypimeloyl-[acyl-carrier protein] methyl ester + NADP(3-) in the cytosol. 3-Oxo-pimeloyl-[ACP] methyl ester reductase, encoded by MCKCALFO_01638.
- 3-Hydroxypimeloyl-[acyl-carrier protein] methyl ester → Enoylpimeloyl-[acyl-carrier protein] methyl ester + H2O in the cytosol. 3-Oxo-pimeloyl-[ACP] methyl ester dehydratase, encoded by MCKCALFO_02649.
- Enoylpimeloyl-[acyl-carrier protein] methyl ester + hydron + NADPH(4-) → Pimeloyl-[acyl-carrier protein] methyl ester + NADP(3-) in the cytosol. Enoylpimeloyl-[ACP] methyl ester reductase, encoded by MCKCALFO_01299.
- Pimeloyl-[acyl-carrier protein] methyl ester + H2O → Pimeloyl-[acyl-carrier protein] + methanol in the cytosol. Pimeloyl-[ACP] methyl ester esterase, encoded by MCKCALFO_03957.
- Pimeloyl-[acyl-carrier protein] + L-alanine → (8S)-8-amino-7-oxononanoic acid zwitterion + Acyl carrier protein + CO2 in the cytosol. 8-amino-7-oxononanoate synthase, encoded by MCKCALFO_02077.
- (8S)-8-amino-7-oxononanoic acid zwitterion + (S)-S-adenosyl-L-methionine ⇌ S-adenosyl-4-methylthio-2-oxobutanoate + (7R,8S)-7,8-diammoniononanoate in the cytosol. adenosylmethionine-8-amino-7-oxononanoate transaminase (EC 2.6.1.62), encoded by MCKCALFO_02079.
- ATP(4-) + CO2 + (7R,8S)-7,8-diammoniononanoate → ADP(3-) + (4R,5S)-dethiobiotin(1-) + 3 hydron + phosphate in the cytosol. dethiobiotin synthase (EC 6.3.3.3), encoded by MCKCALFO_02075. Rhea 15805.
- 3 hydron + 2 NADPH(4-) + 7-cyano-7-deazaguanine → 2 NADP(3-) + 7-ammoniomethyl-7-deazaguanine in the cytosol. 7-cyano-7-deazaguanine reductase (EC 1.7.1.13), encoded by MCKCALFO_03130. Rhea 13409.
- 5,6,7,8-tetrahydropterin-6-carboxylate + hydron → 7-carboxylato-7-deazaguanine + ammonium in the cytosol. 7-deaza-7-carboxyguanine synthase (EC 4.3.99.3), no gene assigned. Rhea 27974.
- ATP(4-) + 7-carboxylato-7-deazaguanine + ammonium → ADP(3-) + H2O + hydron + phosphate + 7-cyano-7-deazaguanine in the cytosol. 7-cyano-7-carbaguanine synthase (EC 6.3.4.20), encoded by MCKCALFO_02390. Rhea 27982.
- 7,8-dihydromonapterin + hydron + NADPH(4-) → NADP(3-) + tetrahydromonapterin in the cytosol. Dihydromonapterin reductase, encoded by MCKCALFO_01101.
- Octanoyl-ACP (n-C8:0ACP) + hydron → Acyl carrier protein + Octanoate (protein bound) in the cytosol. Lipoyl(octanoyl) transferase, encoded by MCKCALFO_02224.
- 2-oxoglutarate(2-) + hydron + isochorismate(2-) → (1R,2S,5S,6S)-2-(3-carboxylatopropanoyl)-5-[(1-carboxylatovinyl)oxy]-6-hydroxycyclohex-3-ene-1-carboxylate + CO2 in the cytosol. 2-succinyl-5-enolpyruvyl-6-hydroxy-3-cyclohexene-1-carboxylate synthase (EC 2.2.1.9), encoded by MCKCALFO_00292. Rhea 25593.
- (1R,2S,5S,6S)-2-(3-carboxylatopropanoyl)-5-[(1-carboxylatovinyl)oxy]-6-hydroxycyclohex-3-ene-1-carboxylate → (1R,6R)-2-(3-carboxylatopropanoyl)-6-hydroxycyclohexa-2,4-diene-1-carboxylate + pyruvate in the cytosol. 2-succinyl-6-hydroxy-2,4-cyclohexadiene 1-carboxylate synthase (EC 4.2.99.20), encoded by MCKCALFO_00293. Rhea 25597.
- (1R,6R)-2-(3-carboxylatopropanoyl)-6-hydroxycyclohexa-2,4-diene-1-carboxylate → H2O + 2-succinatobenzoate in the cytosol. O-succinylbenzoate-CoA synthase (EC 4.2.1.113), encoded by MCKCALFO_00295. Rhea 10196.
- ATP(4-) + coenzyme A(4-) + 2-succinatobenzoate → adenosine 5'-monophosphate(2-) + diphosphate(3-) + 4-(2-carboxyphenyl)-4-oxobutanoyl-CoA(5-) in the cytosol. o-succinylbenzoate-CoA ligase (EC 6.2.1.26), encoded by MCKCALFO_00296. Rhea 17009.
- hydron + 4-(2-carboxyphenyl)-4-oxobutanoyl-CoA(5-) → 1,4-dihydroxy-2-naphthoyl-CoA(4-) + H2O in the cytosol. 1,4-dihydroxy-2-napthoyl-CoA synthase, encoded by MCKCALFO_00294. Rhea 26562.
- 1,4-dihydroxy-2-naphthoyl-CoA(4-) + H2O → coenzyme A(4-) + 1,4-dihydroxy-2-naphthoate + hydron in the cytosol. 1,4-dihydroxy-2-napthoyl-CoA thioesterase, encoded by MCKCALFO_01019. Rhea 26309.
- IscS with bound sulfur + ATP(4-) + dehydroglycinate + 1-deoxy-D-xylulose 5-phosphate(2-) + hydron + NADPH(4-) → 4-methyl-5-(2-phosphonatooxyethyl)thiazole(2-) + IscS sulfur acceptor protein + adenosine 5'-monophosphate(2-) + CO2 + 2 H2O + NADP(3-) + diphosphate(3-) in the cytosol. Thiazole phosphate synthesis, encoded by MCKCALFO_02411 and MCKCALFO_03347 and MCKCALFO_00056 and MCKCALFO_03344 and MCKCALFO_03345.
- 5-methoxy-2-methyl-3-octaprenylhydroquinone + hydron + NADPH(4-) + dioxygen → 3-demethylubiquinol-8 + H2O + NADP(3-) in the cytosol. 2-Octaprenyl-3-methyl-6-methoxy-1,4-benzoquinol hydroxylase (NADPHl), encoded by MCKCALFO_02194.
- 2-octaprenylphenol + hydron + NADPH(4-) + dioxygen → 3-(all-trans-octaprenyl)benzene-1,2-diol + H2O + NADP(3-) in the cytosol. 2-Octaprenylphenol hydroxylase (NADPH), encoded by MCKCALFO_04567. Rhea 27790.
- ATP(4-) + hydron + octanoate → Octanoate (protein bound) + adenosine 5'-monophosphate(2-) + diphosphate(3-) in the cytosol. Octanoate non-lipoylated apo domain ligase, encoded by MCKCALFO_02856.
- L-alanine + pyridoxal 5'-phosphate(2-) → pyridoxamine 5'-phosphate(1-) + pyruvate in the cytosol. alanine transaminase, encoded by MCKCALFO_01984 or MCKCALFO_00041. Rhea 30023.
- H2O + dioxygen + pyridoxamine 5'-phosphate(1-) → hydrogen peroxide + ammonium + pyridoxal 5'-phosphate(2-) in the cytosol. pyridoxamine 5'-phosphate oxidase (EC 1.4.3.5), encoded by MCKCALFO_01067. Rhea 15817.
- D-alanine + pyridoxal 5'-phosphate(2-) → pyridoxamine 5'-phosphate(1-) + pyruvate in the cytosol. D-alanine transaminase, encoded by MCKCALFO_00041 or MCKCALFO_01984. Rhea 28562.
- H2O + pyridoxamine 5'-phosphate(1-) → phosphate + pyridoxaminium(1+) in the cytosol. hypothetical enyme (EC 3.1.3.74), no gene assigned. Rhea 25135.
- ATP(4-) + pyridoxaminium(1+) → ADP(3-) + hydron + pyridoxamine 5'-phosphate(1-) in the cytosol. pyridoxamine kinase, encoded by MCKCALFO_00150. Rhea 25104.
- H2O + pyridoxal 5'-phosphate(2-) → phosphate + pyridoxal in the cytosol. Pyridoxal 5-phosphate phosphatase (EC 3.1.3.74), encoded by MCKCALFO_02388 or MCKCALFO_03529 or MCKCALFO_02087 or MCKCALFO_02184. Rhea 20533.
- ATP(4-) + pyridoxal → ADP(3-) + hydron + pyridoxal 5'-phosphate(2-) in the cytosol. pyridoxal kinase, encoded by MCKCALFO_00150 or MCKCALFO_01069. Rhea 10224.
- 5-amino-1-(5-phospho-D-ribosyl)imidazole + H2O + NAD(1-) → 4-amino-2-methyl-5-phosphonatooxymethylpyrimidine(2-) + 2 formate + 3 hydron + NADH(2-) in the cytosol. 4-amino-2-methyl-5-phosphomethylpyrimidine synthetase, encoded by MCKCALFO_03342.
- 4-amino-2-methyl-5-phosphonatooxymethylpyrimidine(2-) + ATP(4-) → 4-amino-2-methyl-5-diphosphonatooxymethylpyrimidine(3-) + ADP(3-) in the cytosol. phosphomethylpyrimidine kinase (EC 2.7.4.7), encoded by MCKCALFO_00514. Rhea 19893.
- 4-amino-2-methyl-5-diphosphonatooxymethylpyrimidine(3-) + H2O → 4-amino-2-methyl-5-phosphonatooxymethylpyrimidine(2-) + hydron + phosphate in the cytosol. 2-Methyl-4-amino-5-hydroxymethylpyrimidine diphosphatase, encoded by MCKCALFO_02388 or MCKCALFO_01597. Rhea 27914.
- H2O + pyridoxine 5'-phosphate(2-) → phosphate + pyridoxine in the cytosol. Pyridoxine 5-phosphate phosphatase (EC 3.1.3.74), encoded by MCKCALFO_02087. Rhea 25112.
- ATP(4-) + pyridoxine → ADP(3-) + hydron + pyridoxine 5'-phosphate(2-) in the cytosol. pyridoxine kinase (EC 2.7.1.35), encoded by MCKCALFO_00150. Rhea 25108.
- dioxygen + pyridoxine 5'-phosphate(2-) → hydrogen peroxide + pyridoxal 5'-phosphate(2-) in the cytosol. pyridoxine 5'-phosphate oxidase (EC 1.4.3.5), encoded by MCKCALFO_01067. Rhea 15149.
- L-glutamate(1-) + (R)-3-hydroxy-2-oxo-4-(phosphonatoooxy)butanoate ⇌ 2-oxoglutarate(2-) + 4-(phosphonatooxy)-L-threonine(2-) in the cytosol. O-Phospho-4-hydroxy-L-threonine:2-oxoglutarate aminotransferase (EC 2.6.1.52), encoded by MCKCALFO_01853. Rhea 16573.
- H2O + nicotinamide → nicotinate + ammonium in the cytosol. nicotinamidase (EC 3.5.1.19), encoded by MCKCALFO_00939. Rhea 14545.
- ATP(4-) + H2O + nicotinate + 5-O-phosphonato-alpha-D-ribofuranosyl diphosphate(5-) → ADP(3-) + nicotinate D-ribonucleotide(2-) + phosphate + diphosphate(3-) in the cytosol. nicotinic acid mononucleotide pyrophosphorylase (EC 6.3.4.21), encoded by MCKCALFO_01776. Rhea 36163.
- ATP(4-) + (R)-pantothenate → (R)-4'-phosphonatopantothenate(3-) + ADP(3-) + hydron in the cytosol. pantothenate kinase (EC 2.7.1.33), encoded by MCKCALFO_03361. Rhea 16373.
- (R)-4'-phosphonatopantothenate(3-) + CTP(4-) + L-cysteine zwitterion → N-[(R)-4-phosphonatopantothenoyl]-L-cysteinate(3-) + cytidine 5'-monophosphate(2-) + hydron + diphosphate(3-) in the cytosol. phosphopantothenate-cysteine ligase, encoded by MCKCALFO_03720. Rhea 19397.
- SufSE sulfur acceptor complex + L-cysteine zwitterion → SufSE with bound sulfur + L-alanine in the cytosol. SUF Cysteine desulfuration, encoded by MCKCALFO_01025 and MCKCALFO_01026.
- ATP(4-) + L-cysteine zwitterion + 1-deoxy-D-xylulose 5-phosphate(2-) + L-tyrosine → p-hydroxybenzyl alcohol + 4-methyl-5-(2-phosphonatooxyethyl)thiazole(2-) + L-alanine + adenosine 5'-monophosphate(2-) + CO2 + H2O + hydron + diphosphate(3-) in the cytosol. thiazole phosphate synthesis, encoded by MCKCALFO_04251.
- ATP(4-) + 3'-dephospho-CoA(2-) → 2'-(5-triphosphoribosyl)-3'-dephospho-CoA(6-) + adenine in the cytosol. triphosphoribosyl-dephospho-CoA synthase (EC 2.4.2.52), encoded by MCKCALFO_02240. Rhea 15117.
- ATP(4-) + thiamine(1+) monophosphate(2-) → ADP(3-) + thiamine(1+) diphosphate(3-) in the cytosol. thiamine-phosphate kinase (EC 2.7.4.16), encoded by MCKCALFO_02417. Rhea 15913.
- H2O + thiamine(1+) diphosphate(3-) → hydron + phosphate + thiamine(1+) monophosphate(2-) in the cytosol. thiamin pyrophosphatase (EC 3.6.1, 3.6.1.-, 3.6.1.15), encoded by MCKCALFO_01597. Rhea 27998.
- 4-amino-5-hydroxymethyl-2-methylpyrimidine + ATP(4-) → 4-amino-2-methyl-5-phosphonatooxymethylpyrimidine(2-) + ADP(3-) + hydron in the cytosol. hydroxymethylpyrimidine kinase (ATP) (EC 2.7.1.49), encoded by MCKCALFO_00514 or MCKCALFO_00150. Rhea 23096.
- chorismate(2-) ⇌ isochorismate(2-) in the cytosol. isochorismate synthase (EC 5.4.4.2), encoded by MCKCALFO_00291. Rhea 18985.
- H2O + isochorismate(2-) → 2,3-dihydroxy-2,3-dihydrobenzoate + pyruvate in the cytosol. isochorismatase (EC 3.3.2.1), encoded by MCKCALFO_02257.
- chorismate(2-) → isochorismate(2-) in the cytosol. isochorismate synthase, encoded by MCKCALFO_02259. Rhea 18985.
- chorismate(2-) + L-glutamine → 4-amino-4-deoxychorismate(1-) + L-glutamate(1-) in the cytosol. 4-amino-4-deoxychorismate synthase (EC 2.6.1.85), encoded by MCKCALFO_00901 and MCKCALFO_04004. Rhea 11672.
- 4-amino-4-deoxychorismate(1-) → 4-aminobenzoate + hydron + pyruvate in the cytosol. 4-aminobenzoate synthase (EC 4.1.3.38), encoded by MCKCALFO_01635 or MCKCALFO_03290. Rhea 16201.
- (2-amino-4-hydroxy-7,8-dihydropteridin-6-yl)methyl diphosphate(3-) + 4-aminobenzoate → 7,8-dihydropteroate + diphosphate(3-) in the cytosol. dihydropteroate synthase (EC 2.5.1.15), encoded by MCKCALFO_04186.
- ATP(4-) + 7,8-dihydropteroate + L-glutamate(1-) → ADP(3-) + dihydrofolate(2-) + hydron + phosphate in the cytosol. dihydrofolate synthase (EC 6.3.2.12, 6.3.2.17), encoded by MCKCALFO_00245. Rhea 23584.
- N-(4-aminobenzoyl)-L-glutamate + H2O ⇌ 4-aminobenzoate + L-glutamate(1-) in the cytosol. p-aminobenzoyl-glutamate hydrolase, encoded by GAP. Rhea 35495.
- ATP(4-) + L-cysteine zwitterion + L-glutamate(1-) → ADP(3-) + L-gamma-glutamyl-L-cysteinate(1-) + hydron + phosphate in the cytosol. gamma-glutamylcysteine synthetase (EC 6.3.2.2), encoded by MCKCALFO_04802. Rhea 13285.
- ATP(4-) + L-gamma-glutamyl-L-cysteinate(1-) + glycine → ADP(3-) + glutathionate(1-) + hydron + phosphate in the cytosol. glutathione synthetase (EC 6.3.2.3), encoded by MCKCALFO_04524. Rhea 13557.
- 5-(2-hydroxyethyl)-4-methylthiazole + ATP(4-) → 4-methyl-5-(2-phosphonatooxyethyl)thiazole(2-) + ADP(3-) + hydron in the cytosol. hydroxyethylthiazole kinase, encoded by MCKCALFO_00513. Rhea 24212.
- ATP(4-) + deamido-NAD(2-) + ammonium → adenosine 5'-monophosphate(2-) + hydron + NAD(1-) + diphosphate(3-) in the cytosol. NAD synthase (nh3) (EC 6.3.1.5, 6.3.5.1), encoded by MCKCALFO_00967. Rhea 21188.
- ATP(4-) + 1-deoxy-D-xylulose → ADP(3-) + 1-deoxy-D-xylulose 5-phosphate(2-) + hydron in the cytosol. 1-Deoxy-D-xylulose kinase (EC 2.7.1), encoded by MCKCALFO_03794. Rhea 27990.
- 3-methyl-2-oxobutanoate + H2O + (6R)-5,10-methylenetetrahydrofolate(2-) → 2-dehydropantoate + (6S)-5,6,7,8-tetrahydrofolate(2-) in the cytosol. 3-methyl-2-oxobutanoate hydroxymethyltransferase (EC 2.1.2.11), encoded by MCKCALFO_02699. Rhea 11824.
- ATP(4-) + thiamine(1+) → ADP(3-) + hydron + thiamine(1+) monophosphate(2-) in the cytosol. thiamine kinase (EC 2.7.1.89), encoded by MCKCALFO_01625. Rhea 12012.
- chorismate(2-) → 4-hydroxybenzoate + pyruvate in the cytosol. Chorismate pyruvate lyase (EC 4.1.3.40), encoded by MCKCALFO_03290 or MCKCALFO_01635. Rhea 16505.
- L-aspartate(1-) + ubiquinone-8 → hydron + iminoaspartate + ubiquinol-8 in the cytosol. L-aspartate oxidase, encoded by MCKCALFO_00018. Rhea 28683.
- glycerone phosphate(2-) + iminoaspartate → 2 H2O + phosphate + quinolinate(2-) in the cytosol. quinolinate synthase (EC 2.5.1.72), encoded by MCKCALFO_02103. Rhea 25888.
- L-aspartate(1-) + fumarate(2-) → hydron + iminoaspartate + succinate(2-) in the cytosol. L-aspartate oxidase (EC 1.5.99), encoded by MCKCALFO_00018. Rhea 30043.
- L-aspartate(1-) + menaquinone-8 → hydron + iminoaspartate + menaquinol-8 in the cytosol. L-aspartate oxidase, encoded by MCKCALFO_00018. Rhea 29191.
- L-aspartate(1-) + dioxygen → hydrogen peroxide + hydron + iminoaspartate in the cytosol. L-aspartate oxidase (EC 1.4.3.16), encoded by MCKCALFO_00018. Rhea 25876.
- N-(2,3-dihydroxybenzoyl)-L-serinate + H2O → 2,3-dihydroxybenzoate + L-serine in the cytosol. 2,3-dihydroxybenzoylserine hydrolase, no gene assigned.
- glutathionate(1-) + H2O → L-cysteinylglycine zwitterion + L-glutamate(1-) in the periplasm. glutathione hydralase (periplasmic) (EC 3.4.19, 3.4.19.13), encoded by MCKCALFO_03926. Rhea 28807.
- (S)-S-adenosyl-L-methionine + malonyl-CoA(5-) → S-adenosyl-L-homocysteine zwitterion + malonyl-CoA methyl ester(4-) in the cytosol. Malonyl-CoA methyltransferase, encoded by MCKCALFO_02076.
- ATP(4-) + (R)-lipoic acid → Lipoyl-AMP + diphosphate(3-) in the cytosol. Lipoate-ATP adenylate transferase, encoded by MCKCALFO_02856.
- Lipoyl-AMP → Lipoate (protein bound) + adenosine 5'-monophosphate(2-) in the cytosol. Lipoyl-adenylate protein ligase, encoded by MCKCALFO_02856.
- (S)-S-adenosyl-L-methionine + NADPH(4-) + L-tyrosine → 5'-deoxyadenosine + dehydroglycinate + hydron + L-methionine + NADP(3-) + p-cresol in the cytosol. tyrosine lyase (EC 4.1.99.19), encoded by MCKCALFO_03346.
- (S)-S-adenosyl-L-methionine + prephenate(2-) → S-adenosyl-S-carboxymethyl-L-homocysteine dizwitterion + H2O + keto-phenylpyruvate in the cytosol. carboxy-S-adenosyl-L-methionine synthase, encoded by MCKCALFO_00840.
- FMN + H2O → phosphate + riboflavin in the periplasm. Acid phosphatase (FMN), encoded by MCKCALFO_02450.
- preuroporphyrinogen(8-) → H2O + uroporphyrinogen III(8-) in the cytosol. uroporphyrinogen-III synthase (EC 4.2.1.75), encoded by MCKCALFO_03553. Rhea 18965.
- 2 (S)-S-adenosyl-L-methionine + uroporphyrinogen III(8-) → 2 S-adenosyl-L-homocysteine zwitterion + hydron + precorrin-2(7-) in the cytosol. uroporphyrinogen methyltransferase (EC 2.1.1.107), encoded by MCKCALFO_03996.
- 7,8-dihydroneopterin 3'-phosphate(2-) + H2O → Dihydroneopterin + phosphate in the cytosol. Dihydroneopterin monophosphate dephosphorylase, no gene assigned.
- Dihydroneopterin ⇌ 7,8-dihydromonapterin in the cytosol. Dihydroneopterin epimerase, encoded by MCKCALFO_04295.
- Dihydroneopterin ⇌ 2-amino-6-(hydroxymethyl)-7,8-dihydropteridin-4-ol + (Z)-1,2-ethenediol in the cytosol. Dihydroneopterin aldolase reversible, encoded by MCKCALFO_04295.
- 2-amino-6-(hydroxymethyl)-7,8-dihydropteridin-4-ol + ATP(4-) → (2-amino-4-hydroxy-7,8-dihydropteridin-6-yl)methyl diphosphate(3-) + adenosine 5'-monophosphate(2-) + hydron in the cytosol. 6-hydroxymethyl-dihydropterin pyrophosphokinase, encoded by MCKCALFO_02691.
- GTP(4-) + 3 H2O → 2,5-diamino-6-(1-D-ribosylamino)pyrimidin-4(3H)-one 5'-phosphate(2-) + formate + 2 hydron + diphosphate(3-) in the cytosol. GTP cyclohydrolase II (25drapp) (EC 3.5.4.25), encoded by MCKCALFO_01312.
- ATP(4-) + GTP(4-) → adenosine 5'-monophosphate(2-) + guanosine 3'-diphosphate 5'-triphosphate(7-) + hydron in the cytosol. GTP diphosphokinase (EC 2.7.6.5), encoded by MCKCALFO_04705. Rhea 22088.
- guanosine 3'-diphosphate 5'-triphosphate(7-) + H2O → hydron + phosphate + guanosine 3',5'-bis(diphosphate)(6-) in the cytosol. guanosine-5'-triphosphate,3'-diphosphate diphosphatase (EC 3.6.1.11, 3.6.1.40), encoded by MCKCALFO_03579. Rhea 13073.
- H2O + guanosine 3',5'-bis(diphosphate)(6-) → GDP(3-) + diphosphate(3-) in the cytosol. guanosine-3',5'-bis(diphosphate) 3'-diphosphatase (EC 3.1.7.2), encoded by MCKCALFO_03710. Rhea 14253.
- ATP(4-) + GDP(3-) → adenosine 5'-monophosphate(2-) + hydron + guanosine 3',5'-bis(diphosphate)(6-) in the cytosol. GDP diphosphokinase (EC 2.7.6.5), encoded by MCKCALFO_04705 or MCKCALFO_03710. Rhea 28098.
- guanosine 3'-diphosphate 5'-triphosphate(7-) + H2O → GTP(4-) + diphosphate(3-) in the cytosol. guanosine 3'-diphosphate 5'-triphosphate 3'-diphosphatase (EC 3.1.7.2), encoded by MCKCALFO_03710. Rhea 33055.
- GTP(4-) + H2O → 7,8-dihydroneopterin 3'-triphosphate(4-) + formate + hydron in the cytosol. GTP cyclohydrolase I (EC 3.5.4.16), encoded by MCKCALFO_00464. Rhea 17473.
- 7,8-dihydroneopterin 3'-triphosphate(4-) + H2O → 7,8-dihydroneopterin 3'-phosphate(2-) + hydron + diphosphate(3-) in the cytosol. Dihydroneopterin triphosphate pyrophosphatase (EC 3.6.1.67), encoded by MCKCALFO_00845 or MCKCALFO_02738. Rhea 25302.
- 7,8-dihydroneopterin 3'-triphosphate(4-) ⇌ 7,8-dihydromonapterin 3-triphosphate(4-) in the cytosol. dihydroneopterin triphosphate 2'-epimerase (EC 5.1.99.), encoded by MCKCALFO_00256. Rhea 28346.
- 7,8-dihydroneopterin 3'-triphosphate(4-) + H2O → acetaldehyde + 5,6,7,8-tetrahydropterin-6-carboxylate + hydron + triphosphate(4-) in the cytosol. 6-carboxy-5,6,7,8-tetrahydropterin synthase (EC 4.1.2.50), encoded by MCKCALFO_04727. Rhea 27966.
- GTP(4-) + H2O → Cyclic pyranopterin monophosphate + diphosphate(3-) in the cytosol. Cyclic pyranopterin monophosphate synthase, encoded by MCKCALFO_02070 and MCKCALFO_02072.
- H2O + NMN(-) → ammonium + nicotinate D-ribonucleotide(2-) in the cytosol. nicotinamide-nucleotide amidase (EC 3.5.1.42), encoded by MCKCALFO_04790. Rhea 12400.
- H2O + 4 porphobilinogen(1-) → preuroporphyrinogen(8-) + 4 ammonium in the cytosol. hydroxymethylbilane synthase (EC 2.5.1.61, 4.3.1.8), encoded by MCKCALFO_03552. Rhea 13185.
- H2O + NMN(-) → hydron + nicotinamide + D-ribofuranose 5-phosphate(2-) in the cytosol. NMN nucleosidase (EC 3.2.2.14), no gene assigned. Rhea 23140.

Subsystem: Cofactor and Prosthetic Group Biosynthesis